One subsystem of GCA_000828055.2 (dienerlab/2026_strain_course), a genome-scale metabolic model of an organism or community that the file does not name: 6 reactions and 1 gene.

- NAD + Testosterone ⇌ H+ + NADH + Androstenedione in the cytosol. Testosterone:NAD+ 17-oxidoreductase (EC 1.1.1.51), encoded by CP010523_2_3472.
- NADP + Testosterone ⇌ H+ + NADPH + Androstenedione in the cytosol. Testosterone:NADP+ 17-oxidoreductase (EC 1.1.1.51), encoded by CP010523_2_3472.
- NAD + Estradiol ⇌ H+ + NADH + Estrone in the cytosol. Estradiol-17beta:NAD+ 17-oxidoreductase (EC 1.1.1.51), encoded by CP010523_2_3472.
- NADP + Estradiol ⇌ H+ + NADPH + Estrone in the cytosol. Estradiol-17beta:NADP+ 17-oxidoreductase (EC 1.1.1.51), encoded by CP010523_2_3472.
- NAD + Androstenediol ⇌ H+ + NADH + DHA in the cytosol. Androst-5-ene-3beta,17beta-diol:NAD+ oxidoreductase (EC 1.1.1.51), encoded by CP010523_2_3472.
- NADP + Androstenediol ⇌ H+ + NADPH + DHA in the cytosol. Androst-5-ene-3beta,17beta-diol:NADP+ oxidoreductase (EC 1.1.1.51), encoded by CP010523_2_3472.

Subsystem: testosterone and androsterone degradation to androstendione